Mycobacterium tuberculosis-GEM_v2.0 (guisantagui/thesisRepo): Reactions with no subsystem
Organism: Mycobacterium tuberculosis
4 reactions and 3 genes.

1. S-adenosyl-L-methionine:L-histidine Nalpha-methyltransferase
   3 S-Adenosyl-L-methionine + L-Histidine → 3 H+ + 3 S-Adenosyl-L-homocysteine + Hercynine  (cytoplasm)
   Genes: egtD

2. RXN-11410
   DGTP C10H12N5O13P3 + 2 Hydroxide ion HO → H2O + 8-oxo-dGTP  (cytoplasm)

3. 8-oxo-dGTP diphosphohydrolase
   H2O + 8-oxo-dGTP → H+ + Diphosphate + 8-oxo-dGMP  (cytoplasm)
   Genes: mutT3 or mutT2

4. RXN-11409
   GTP C10H12N5O14P3 + 2 Hydroxide ion HO → H2O + 8-oxo-GTP  (cytoplasm)